Cardiolipin Biosynthesis CL(i-12:0/i-20:0/a-21:0/i-18:0)[rac] (SMP0527681, PW556031)

Organism: Mus musculus
Category: Metabolite Pathway / Metabolic
Propagated by homology from PW500790

Description:
Cardiolipin (CL) is an important component of the inner mitochondrial membrane where it constitutes about 20% of the total lipid composition. It is essential for the optimal function of numerous enzymes that are involved in mitochondrial energy metabolism (Wikipedia). Cardiolipin biosynthesis occurs mainly in the mitochondria, but there also exists an alternative synthesis route for CDP-diacylglycerol that takes place in the endoplasmic reticulum. This second route may supplement this pathway. All membrane-localized enzymes are coloured dark green in the image. First, dihydroxyacetone phosphate (or glycerone phosphate) from glycolysis is used by the cytosolic enzyme glycerol-3-phosphate dehydrogenase [NAD(+)] to synthesize sn-glycerol 3-phosphate. Second, the mitochondrial outer membrane enzyme glycerol-3-phosphate acyltransferase esterifies an acyl-group to the sn-1 position of sn-glycerol 3-phosphate to form 1-acyl-sn-glycerol 3-phosphate (lysophosphatidic acid or LPA). Third, the enzyme 1-acyl-sn-glycerol-3-phosphate acyltransferase converts LPA into phosphatidic acid (PA or 1,2-diacyl-sn-glycerol 3-phosphate) by esterifying an acyl-group to the sn-2 position of the glycerol backbone. PA is then transferred to the inner mitochondrial membrane to continue cardiolipin synthesis. Fourth, magnesium-dependent phosphatidate cytidylyltransferase catalyzes the conversion of PA into CDP-diacylglycerol. Fifth, CDP-diacylglycerol--glycerol-3-phosphate 3-phosphatidyltransferase synthesizes phosphatidylglycerophosphate (PGP). Sixth, phosphatidylglycerophosphatase and protein-tyrosine phosphatase dephosphorylates PGP to form phosphatidylglycerol (PG). Last, cardiolipin synthase catalyzes the synthesis of cardiolipin by transferring a phosphatidyl group from a second CDP-diacylglycerol to PG. It requires a divalent metal cation cofactor.

Reactions among these elements:
1. Dihydroxyacetone phosphate + NADH => Glycerol 3-phosphate + NAD; enzyme: Glycerol-3-phosphate dehydrogenase [NAD(+)], cytoplasmic (Gpd1)
2. Isododecanoyl-CoA + Glycerol 3-phosphate => Coenzyme A + LysoPA(i-12:0/0:0); enzyme: Glycerol-3-phosphate acyltransferase
3. LysoPA(i-12:0/0:0) + Isoeicosanoyl-CoA => PA(i-12:0/i-20:0) + Coenzyme A; enzyme: 1-Acyl-sn-glycerol-3-phosphate acyltransferase epsilon
4. Cytidine triphosphate + PA(i-12:0/i-20:0) => Pyrophosphate + CDP-DG(i-12:0/i-20:0); enzyme: Phosphatidate cytidylyltransferase 2
5. CDP-DG(i-12:0/i-20:0) + Glycerol 3-phosphate => PGP(i-12:0/i-20:0) + Cytidine monophosphate; enzyme: CDP-diacylglycerol--glycerol-3-phosphate 3-phosphatidyltransferase, mitochondrial

Proteins:
Glycerol-3-phosphate dehydrogenase [NAD(+)], cytoplasmic (Gpd1, P13707); Glycerol-3-phosphate dehydrogenase [NAD(+)], cytoplasmic (Gpd1, Q5DTS5); 1-Acyl-sn-glycerol-3-phosphate acyltransferase epsilon (Agpat5, Q9D1E8); 1-acyl-sn-glycerol-3-phosphate acyltransferase epsilon (Agpat5, Q8CGN6); Phosphatidate cytidylyltransferase 2 (Cds2, Q99L43); Phosphatidate cytidylyltransferase 2 (Cds2, Q6NSU1); CDP-diacylglycerol--glycerol-3-phosphate 3-phosphatidyltransferase, mitochondrial (Pgs1, Q8BHF7); CDP-diacylglycerol--glycerol-3-phosphate 3-phosphatidyltransferase, mitochondrial (Pgs1, Q8R4R7); Phosphatidylglycerophosphatase and protein-tyrosine phosphatase 1 (Ptpmt1, Q66GT5); Phosphatidylglycerophosphatase and protein-tyrosine phosphatase 1 (Ptpmt1, Q9D622); Glycerol-3-phosphate acyltransferase; Cardiolipin synthase

Genes in the diagram:
Gpam, Crls1

Metabolites:
CDP-DG(a-21:0/i-18:0); CDP-DG(i-12:0/i-20:0); Coenzyme A; Cytidine monophosphate; Cytidine triphosphate; Dihydroxyacetone phosphate; Glycerol 3-phosphate; Hydrogen Ion; Isododecanoyl-CoA; Isoeicosanoyl-CoA; LysoPA(i-12:0/0:0); NAD; NADH; PA(i-12:0/i-20:0); PG(16:0/16:0); PGP(i-12:0/i-20:0); Phosphate; Pyrophosphate; Water

References:
PMID 3027100, PMID 3755721, PMID 3015943, PMID 1721057, PMID 16682971, PMID 16141072